One subsystem of AGORA2 Helicobacter pylori Hp P 23, a genome-scale metabolic model of Helicobacter pylori Hp P 23, version 2.01: 6 reactions and 8 genes.
Reactions are grouped by the subsystem they have in other AGORA2 strains.

reaction | equation | compartment | EC | gene rule | PMID
Acetylornithine deacetylase, reversible | N(2)-acetyl-L-ornithine + Water ⇌ Acetate + Ornithine | cytoplasm | 3.5.1.14, 3.5.1.16 | WP_000992404.1 | -
Glycine Amidinotransferase, Cytosolic | L-arginine + Glycine ⇌ guanidinoacetic acid + Ornithine | cytoplasm | 2.1.4.1 | WP_001155003.1 or AYS43_RS07015 | -
Ornithine Decarboxylase | proton + Ornithine → Carbon dioxide + Putrescine | cytoplasm | 4.1.1.17 | WP_000483626.1 or AYS43_RS03285 | -
Spermidine Synthase | S-Adenosylmethioninamine + Putrescine → 5-Methylthioadenosine + proton + Spermidine | cytoplasm | 2.5.1.16 | AYS43_RS05715 | -
Arginase | L-arginine + Water → Ornithine + Urea | cytoplasm | 3.5.3.1 | WP_000604458.1 or AYS43_RS00310 | -
L-Glutamate 5-Semialdehyde Dehydratase (Spontaneous) | L-Glutamate 5-semialdehyde → 1-Pyrroline-5-carboxylate + Water + proton | cytoplasm | - | - | -

Subsystem: Urea cycle